One subsystem of SRR9220645.asm1 (Gibbons-Lab/2021_microbiome_course_data), a genome-scale metabolic model of an organism or community that the file does not name: 8 reactions and 1 gene.
The model file names no subsystems; reactions are grouped by the subsystem or pathway that their identifiers have in BiGG, VMH, KEGG or MetaCyc, so a group may be only a fragment of its pathway.

1. NADH hydratase
   H2O + NADH -> (R)-NADHX  (cytosol)
   Genes: k141_92_13 (can also be spontaneous)

2. NADHX epimerase
   Adenosine 5'-(3-{5-[(2S)-5-carbamoyl-2-hydroxy-3,4-dihydropyridin-1-yl]-5-deoxy-?-D-ribofuranosyl} dihydrogen diphosphate) <-> (R)-NADHX  (cytosol)

3. NADH hydratase
   H2O + NADH -> Adenosine 5'-(3-{5-[(2S)-5-carbamoyl-2-hydroxy-3,4-dihydropyridin-1-yl]-5-deoxy-?-D-ribofuranosyl} dihydrogen diphosphate)  (cytosol)
   Genes: k141_92_13 (can also be spontaneous)

4. NADHX dehydratase
   ADP + Adenosine 5'-(3-{5-[(2S)-5-carbamoyl-2-hydroxy-3,4-dihydropyridin-1-yl]-5-deoxy-?-D-ribofuranosyl} dihydrogen diphosphate) -> AMP + H+ + NADH + Phosphate  (cytosol)

5. NADPH hydratase
   H2O + NADPH -> (R)-NADPHX  (cytosol)
   Genes: k141_92_13 (can also be spontaneous)

6. NADPHX epimerase
   (R)-NADPHX <-> (S)-NADPHX  (cytosol)

7. NADPHX dehydratase
   ADP + (S)-NADPHX -> AMP + H+ + NADPH + Phosphate  (cytosol)

8. NADPH hydratase
   H2O + NADPH -> (S)-NADPHX  (cytosol)
   Genes: k141_92_13 (can also be spontaneous)

Subsystem: Metabolite Repair